A KEGG organism pathway
Organism: Coxiella burnetii CbuK_Q154 (Prokaryotes > Bacteria > other Gammaproteobacteria > Coxiella)
Derived from the reference map by orthology, which does not show that the pathway is active here.

Reactions:
UDP-glucose <=> UDP-glucuronate. UDP-glucose + H2O + 2 NAD+ <=> UDP-glucuronate + 2 NADH + 2 H+ (R00286, EC 1.1.1.22). Catalysed by UDPglucose 6-dehydrogenase: ugd (CbuK_0714), CbuK_1575.
D-Xylulose <=> D-Xylulose 5-phosphate. ATP + D-Xylulose <=> ADP + D-Xylulose 5-phosphate (R01639, EC 2.7.1.17). Catalysed by xylulokinase: xylB (CbuK_0542).
D-Glucose 1-phosphate => UDP-glucose. UTP + D-Glucose 1-phosphate <=> Diphosphate + UDP-glucose (R00289, EC 2.7.7.9). Catalysed by UTP--glucose-1-phosphate uridylyltransferase: galU (CbuK_0717).
D-Mannonate <=> 2-Dehydro-3-deoxy-D-gluconate. D-Mannonate <=> 2-Dehydro-3-deoxy-D-gluconate + H2O (R05606, EC 4.2.1.8). Catalysed by mannonate dehydratase: rspA (CbuK_1137).
D-Xylose <=> D-Xylulose (R01432, EC 5.3.1.5). Catalysed by xylose isomerase: xylA (CbuK_0541).
D-Ribulose 5-phosphate <=> D-Xylulose 5-phosphate (R01529, EC 5.1.3.1). Catalysed by ribulose-phosphate 3-epimerase: rpe (CbuK_0172).

This pathway is Pentose and glucuronate interconversions - Coxiella burnetii CbuK_Q154.
KEGG pathway cbc00040
Class: Metabolism > Carbohydrate metabolism
